290054.0 (lanl/friendlyNets): ubiquinol-8 biosynthesis (eukaryotic)
Organism: Eubacterium coprostanoligenes
3 reactions.
The model file names no subsystems; reactions are grouped by the subsystem or pathway that their identifiers have in BiGG, VMH, KEGG or MetaCyc, so a group may be only a fragment of its pathway.

1. RXN-9277 (rxn25474_c0), EC 1.14.13.-
   NADPH + O2 + H+ + 3-Octaprenyl-4-hydroxybenzoate => 3,4-dihydroxy-5-all-trans-octaprenylbenzoate + H2O + NADP  (cytosol)

2. 3-octaprenyl-4,5-dihydroxybenzoate methyltransferase (rxn22114_c0), EC 2.1.1.114
   S-Adenosyl-L-methionine + 3,4-dihydroxy-5-all-trans-octaprenylbenzoate => S-Adenosyl-homocysteine + H+ + 3-(3,7,11,15,19,23-octamethyltetracosa-2,6,10,14,18,22-hexaenyl) -4-hydroxy-5-methoxy-benzoic acid  (cytosol)

3. RXN-9283 (rxn25479_c0), EC 4.1.1.-
   3-(3,7,11,15,19,23-octamethyltetracosa-2,6,10,14,18,22-hexaenyl) -4-hydroxy-5-methoxy-benzoic acid + H+ => CO2 + 2-Octaprenyl-6-methoxyphenol  (cytosol)